One subsystem of . (ModelSEED/MicrobiomeNotebooks), a genome-scale metabolic model of Clostridiales bacterium: 3 reactions and 3 genes.
The model file names no subsystems; reactions are grouped by the subsystem or pathway that their identifiers have in BiGG, VMH, KEGG or MetaCyc, so a group may be only a fragment of its pathway.

- NADPH + CO2 + Acetyl-CoA => NADP + CoA + 3-Oxopropanoate in the cytosol. 3-Oxopropanoate:NADP+ oxidoreductase (decarboxylating, CoA-acetylating) (EC 1.2.1.18), no gene assigned.
- 3-Oxopropanoate + L-Alanine => Pyruvate + beta-Alanine in the cytosol. L-Alanine:3-oxopropanoate aminotransferase (EC 2.6.1.18), no gene assigned.
- NADH + 2 H+ + beta-Alanine <=> H2O + NAD + 3-Aminopropanal in the cytosol. 3-aminopropanal:NAD+ oxidoreductase (EC 1.2.1.-, 1.2.1.19, 1.2.1.3), encoded by OLODHC_05145 or OLODHC_07780 or OLODHC_11100.

Subsystem: beta-Alanine metabolism